One subsystem of SRR9275155.asm1 (Gibbons-Lab/2021_microbiome_course_data), a genome-scale metabolic model of an organism or community that the file does not name: 8 reactions and 2 genes.
The model file names no subsystems; reactions are grouped by the subsystem or pathway that their identifiers have in BiGG, VMH, KEGG or MetaCyc, so a group may be only a fragment of its pathway.

1. NADH hydratase
   H2O + NADH => (R)-NADHX  (cytosol)
   Genes: k141_129_13 (can also be spontaneous)

2. NADHX epimerase
   Adenosine 5'-(3-{5-[(2S)-5-carbamoyl-2-hydroxy-3,4-dihydropyridin-1-yl]-5-deoxy-?-D-ribofuranosyl} dihydrogen diphosphate) <=> (R)-NADHX  (cytosol)
   Genes: k141_150_13

3. NADH hydratase
   H2O + NADH => Adenosine 5'-(3-{5-[(2S)-5-carbamoyl-2-hydroxy-3,4-dihydropyridin-1-yl]-5-deoxy-?-D-ribofuranosyl} dihydrogen diphosphate)  (cytosol)
   Genes: k141_129_13 (can also be spontaneous)

4. NADHX dehydratase
   ADP + Adenosine 5'-(3-{5-[(2S)-5-carbamoyl-2-hydroxy-3,4-dihydropyridin-1-yl]-5-deoxy-?-D-ribofuranosyl} dihydrogen diphosphate) => AMP + H+ + NADH + Phosphate  (cytosol)
   Genes: k141_150_13

5. NADPH hydratase
   H2O + NADPH => (R)-NADPHX  (cytosol)
   Genes: k141_129_13 (can also be spontaneous)

6. NADPHX epimerase
   (R)-NADPHX <=> (S)-NADPHX  (cytosol)
   Genes: k141_150_13

7. NADPHX dehydratase
   ADP + (S)-NADPHX => AMP + H+ + NADPH + Phosphate  (cytosol)
   Genes: k141_150_13

8. NADPH hydratase
   H2O + NADPH => (S)-NADPHX  (cytosol)
   Genes: k141_129_13 (can also be spontaneous)

Subsystem: Metabolite Repair